One subsystem of iMM904_peroxisome_gpd1-updated_fbc2 (silicolife/yeastchassis), a genome-scale metabolic model of Saccharomyces cerevisiae S288C: 42 reactions and 7 genes.

- 3 Oxodecanoyl CoA + Coenzyme A → Acetyl CoA + Octanoyl CoA n C80CoA in the peroxisome. acetyl CoA C acetyltransferase octanoyl CoA peroxisomal (EC 2.3.1.16), encoded by POT1 [YIL160C].
- 3 Coenzyme A + 3 H2O + 3 Nicotinamide adenine dinucleotide + 3 O2 + Octanoyl CoA n C80CoA → 4 Acetyl CoA + 3 H + 3 Hydrogen peroxide + 3 Nicotinamide adenine dinucleotide reduced in the peroxisome. fatty acid oxidation octanoyl CoA peroxisomal, encoded by POX1 [YGL205W] and POT1 [YIL160C] and FOX2 [YKR009C].
- H2O + Octanoyl CoA n C80CoA → Coenzyme A + H + octanoate n C80 in the peroxisome. peroxisomal acyl CoA thioesterase, encoded by TES1 [YJR019C].
- 3 Oxododecanoyl CoA + Coenzyme A → Acetyl CoA + Decanoyl CoA n C100CoA in the peroxisome. acetyl CoA C acyltransferase decanoyl CoA peroxisomal (EC 2.3.1.16), encoded by POT1 [YIL160C].
- Decanoyl CoA n C100CoA + O2 → trans Dec 2 enoyl CoA + Hydrogen peroxide in the peroxisome. acyl CoA oxidase decanoyl CoA peroxisomal (EC 1.3.3.6), encoded by POX1 [YGL205W].
- S 3 Hydroxydecanoyl CoA ⇌ trans Dec 2 enoyl CoA + H2O in the peroxisome. 3 hydroxyacyl CoA dehydratase 3 hydroxydecanoyl CoA peroxisomal (EC 4.2.1.17), encoded by FOX2 [YKR009C].
- Decanoyl CoA n C100CoA + H2O → Coenzyme A + Decanoate n C100 + H in the peroxisome. peroxisomal acyl CoA thioesterase (EC 3.1.2.2), encoded by TES1 [YJR019C].
- 3 Oxotetradecanoyl CoA + Coenzyme A → Acetyl CoA + Dodecanoyl CoA n C120CoA in the peroxisome. acetyl CoA C acetyltransferase dodecanoyl peroxisomal (EC 2.3.1.16), encoded by POT1 [YIL160C].
- Dodecanoyl CoA n C120CoA + O2 → trans Dodec 2 enoyl CoA + Hydrogen peroxide in the peroxisome. acyl CoA oxidase dodecanoyl CoA peroxisomal (EC 1.3.3.6), encoded by POX1 [YGL205W].
- S 3 Hydroxydodecanoyl CoA ⇌ trans Dodec 2 enoyl CoA + H2O in the peroxisome. 3 hydroxyacyl CoA dehydratase 3 hydroxydodecanoyl CoA peroxisomal (EC 4.2.1.17), encoded by FOX2 [YKR009C].
- Dodecanoyl CoA n C120CoA + H2O → Coenzyme A + Dodecanoate n C120 + H in the peroxisome. peroxisomal acyl CoA thioesterase (EC 3.1.2.2), encoded by TES1 [YJR019C].
- 3 Oxohexadecanoyl CoA + Coenzyme A → Acetyl CoA + Tetradecanoyl CoA n C140CoA in the peroxisome. acetyl CoA acyltransferase tetradecanoyl CoA peroxisomal (EC 2.3.1.16), encoded by POT1 [YIL160C].
- O2 + Tetradecanoyl CoA n C140CoA → Hydrogen peroxide + trans Tetradec 2 enoyl CoA in the peroxisome. acyl CpA oxidase tetradecanoyl CoA peroxisomal (EC 1.3.3.6), encoded by POX1 [YGL205W].
- S 3 Hydroxytetradecanoyl CoA ⇌ H2O + trans Tetradec 2 enoyl CoA in the peroxisome. 3 hydroxyacyl CoA dehydratase 3 hydroxytetradecanoyl CoA peroxisomal (EC 4.2.1.17), encoded by FOX2 [YKR009C].
- H2O + Tetradecanoyl CoA n C140CoA → Coenzyme A + H + tetradecanoate n C140 in the peroxisome. peroxisomal acyl CoA thioesterase (EC 3.1.2.2), encoded by TES1 [YJR019C].
- 3 Oxooctadecanoyl CoA + Coenzyme A → Acetyl CoA + Palmitoyl CoA n C160CoA in the peroxisome. acetyl CoA acyltransferase hexadecanoyl CoA peroxisomal (EC 2.3.1.16), encoded by POT1 [YIL160C].
- O2 + Palmitoyl CoA n C160CoA → Hydrogen peroxide + trans Hexadec 2 enoyl CoA in the peroxisome. acyl CoA oxidase hexadecanoyl CoA peroxisomal (EC 1.3.3.6), encoded by POX1 [YGL205W].
- S 3 Hydroxyhexadecanoyl CoA ⇌ H2O + trans Hexadec 2 enoyl CoA in the peroxisome. 3 hydroxyacyl CoA dehydratase 3 hydroxyhexadecanoyl CoA peroxisomal (EC 4.2.1.17), encoded by FOX2 [YKR009C].
- H2O + Palmitoyl CoA n C160CoA → Coenzyme A + H + Hexadecanoate n C160 in the peroxisome. peroxisomal acyl CoA thioesterase (EC 3.1.2.2, 3.1.2.22), encoded by TES1 [YJR019C].
- Hexacosanoyl CoA n C260CoA + O2 → Hydrogen peroxide + trans Hexacos 2 enoyl CoA in the peroxisome. acyl CoA oxidase hexacanoyl CoA peroxisomal (EC 1.3.3.6), encoded by POX1 [YGL205W].
- H2O + trans Hexacos 2 enoyl CoA ⇌ S 3 Hydroxyhexacosyl CoA in the peroxisome. 3 hydroxyacyl CoA dehydratase 3 hydroxyhexacosyl CoA peroxisomal (EC 4.2.1.17), encoded by FOX2 [YKR009C].
- S 3 Hydroxyhexacosyl CoA + Nicotinamide adenine dinucleotide ⇌ 3 Oxohexacosyl CoA + H + Nicotinamide adenine dinucleotide reduced in the peroxisome. 3 hydroxyacyl CoA dehydrogenase 3 oxohexacosyl CoA peroxisomal (EC 1.1.1.35), encoded by FOX2 [YKR009C].
- 3 Oxohexacosyl CoA + Coenzyme A → Acetyl CoA + tetracosanoyl CoA n C240CoA in the peroxisome. acetyl CoA acyltransferase tetracosanoyl CoA peroxisomal (EC 2.3.1.16), encoded by POT1 [YIL160C].
- 3 Coenzyme A + 3 H2O + 3 Nicotinamide adenine dinucleotide + 3 O2 + tetracosanoyl CoA n C240CoA → 3 Acetyl CoA + 3 H + 3 Hydrogen peroxide + 3 Nicotinamide adenine dinucleotide reduced + Stearoyl CoA n C180CoA in the peroxisome. fatty acid oxidation tetradecansoyl CoA peroxisomal, encoded by POX1 [YGL205W] and POT1 [YIL160C] and FOX2 [YKR009C].
- O2 + Stearoyl CoA n C180CoA → Hydrogen peroxide + trans Octadec 2 enoyl CoA in the peroxisome. acyl CoA oxidase octadecanoyl CoA peroxisomal (EC 1.3.3.6), encoded by POX1 [YGL205W].
- S 3 Hydroxyoctadecanoyl CoA ⇌ H2O + trans Octadec 2 enoyl CoA in the peroxisome. 3 hydroxyacyl CoA dehydratase 3 hydroxyoctadecanoyl CoA peroxisomal (EC 4.2.1.17), encoded by FOX2 [YKR009C].
- H2O + Stearoyl CoA n C180CoA → Coenzyme A + H + octadecanoate n C180 in the peroxisome. peroxisomal acyl CoA thioesterase (EC 3.1.2.2), encoded by TES1 [YJR019C].
- H2O + tetracosanoyl CoA n C240CoA → Coenzyme A + H + tetracosanoate n C240 in the peroxisome. peroxisomal acyl CoA thioesterase, encoded by TES1 [YJR019C].
- 6 Coenzyme A + 6 H2O + 6 Nicotinamide adenine dinucleotide + Nicotinamide adenine dinucleotide phosphate reduced + 6 O2 + Tetradecenoyl CoA n C141CoA → 7 Acetyl CoA + 5 H + 6 Hydrogen peroxide + 6 Nicotinamide adenine dinucleotide reduced + Nicotinamide adenine dinucleotide phosphate in the peroxisome. fatty acid oxidation, encoded by (POX1 [YGL205W] and POT1 [YIL160C] and FOX2 [YKR009C] and ECI1 [YLR284C] and SPS19 [YNL202W]) or (POX1 [YGL205W] and POT1 [YIL160C] and FOX2 [YKR009C] and SPS19 [YNL202W] and DCI1 [YOR180C]) or (POX1 [YGL205W] and POT1 [YIL160C] and FOX2 [YKR009C] and ECI1 [YLR284C] and SPS19 [YNL202W] and DCI1 [YOR180C]).
- 6 Coenzyme A + 6 H2O + 6 Nicotinamide adenine dinucleotide + 5 O2 + Tetradecenoyl CoA n C141CoA → 7 Acetyl CoA + 6 H + 5 Hydrogen peroxide + 6 Nicotinamide adenine dinucleotide reduced in the peroxisome. Fatty acid oxidation, encoded by (POX1 [YGL205W] and POT1 [YIL160C] and FOX2 [YKR009C] and ECI1 [YLR284C]) or (POX1 [YGL205W] and POT1 [YIL160C] and FOX2 [YKR009C] and DCI1 [YOR180C]).
- 7 Coenzyme A + 7 H2O + Hexadecenoyl CoA n C161CoA + 7 Nicotinamide adenine dinucleotide + Nicotinamide adenine dinucleotide phosphate reduced + 7 O2 → 8 Acetyl CoA + 6 H + 7 Hydrogen peroxide + 7 Nicotinamide adenine dinucleotide reduced + Nicotinamide adenine dinucleotide phosphate in the peroxisome. Fatty acid oxidation, encoded by (POX1 [YGL205W] and POT1 [YIL160C] and FOX2 [YKR009C] and ECI1 [YLR284C] and SPS19 [YNL202W]) or (POX1 [YGL205W] and POT1 [YIL160C] and FOX2 [YKR009C] and SPS19 [YNL202W] and DCI1 [YOR180C]) or (POX1 [YGL205W] and POT1 [YIL160C] and FOX2 [YKR009C] and ECI1 [YLR284C] and SPS19 [YNL202W] and DCI1 [YOR180C]).
- 7 Coenzyme A + 7 H2O + Hexadecenoyl CoA n C161CoA + 7 Nicotinamide adenine dinucleotide + 6 O2 → 8 Acetyl CoA + 7 H + 6 Hydrogen peroxide + 7 Nicotinamide adenine dinucleotide reduced in the peroxisome. Fatty acid oxidation, encoded by (POX1 [YGL205W] and POT1 [YIL160C] and FOX2 [YKR009C] and ECI1 [YLR284C]) or (POX1 [YGL205W] and POT1 [YIL160C] and FOX2 [YKR009C] and DCI1 [YOR180C]).
- 8 Coenzyme A + 8 H2O + 8 Nicotinamide adenine dinucleotide + Nicotinamide adenine dinucleotide phosphate reduced + 8 O2 + Octadecenoyl CoA n C181CoA → 9 Acetyl CoA + 7 H + 8 Hydrogen peroxide + 8 Nicotinamide adenine dinucleotide reduced + Nicotinamide adenine dinucleotide phosphate in the peroxisome. Fatty acid oxidation, encoded by (POX1 [YGL205W] and POT1 [YIL160C] and FOX2 [YKR009C] and ECI1 [YLR284C] and SPS19 [YNL202W]) or (POX1 [YGL205W] and POT1 [YIL160C] and FOX2 [YKR009C] and SPS19 [YNL202W] and DCI1 [YOR180C]) or (POX1 [YGL205W] and POT1 [YIL160C] and FOX2 [YKR009C] and ECI1 [YLR284C] and SPS19 [YNL202W] and DCI1 [YOR180C]).
- 8 Coenzyme A + 8 H2O + 8 Nicotinamide adenine dinucleotide + 7 O2 + Octadecenoyl CoA n C181CoA → 9 Acetyl CoA + 8 H + 7 Hydrogen peroxide + 8 Nicotinamide adenine dinucleotide reduced in the peroxisome. Fatty acid oxidation, encoded by (POX1 [YGL205W] and POT1 [YIL160C] and FOX2 [YKR009C] and ECI1 [YLR284C]) or (POX1 [YGL205W] and POT1 [YIL160C] and FOX2 [YKR009C] and DCI1 [YOR180C]).
- 8 Coenzyme A + 8 H2O + 8 Nicotinamide adenine dinucleotide + 2 Nicotinamide adenine dinucleotide phosphate reduced + 8 O2 + Octadecynoyl CoA n C182CoA → 9 Acetyl CoA + 6 H + 8 Hydrogen peroxide + 8 Nicotinamide adenine dinucleotide reduced + 2 Nicotinamide adenine dinucleotide phosphate in the peroxisome. Fatty acid oxidation, encoded by (POX1 [YGL205W] and POT1 [YIL160C] and FOX2 [YKR009C] and ECI1 [YLR284C] and SPS19 [YNL202W]) or (POX1 [YGL205W] and POT1 [YIL160C] and FOX2 [YKR009C] and SPS19 [YNL202W] and DCI1 [YOR180C]) or (POX1 [YGL205W] and POT1 [YIL160C] and FOX2 [YKR009C] and ECI1 [YLR284C] and SPS19 [YNL202W] and DCI1 [YOR180C]).
- 8 Coenzyme A + 8 H2O + 8 Nicotinamide adenine dinucleotide + Nicotinamide adenine dinucleotide phosphate reduced + 7 O2 + Octadecynoyl CoA n C182CoA → 9 Acetyl CoA + 7 H + 7 Hydrogen peroxide + 8 Nicotinamide adenine dinucleotide reduced + Nicotinamide adenine dinucleotide phosphate in the peroxisome. Fatty acid oxidation, encoded by (POX1 [YGL205W] and POT1 [YIL160C] and FOX2 [YKR009C] and ECI1 [YLR284C] and SPS19 [YNL202W]) or (POX1 [YGL205W] and POT1 [YIL160C] and FOX2 [YKR009C] and SPS19 [YNL202W] and DCI1 [YOR180C]).
- 8 Coenzyme A + 8 H2O + 8 Nicotinamide adenine dinucleotide + 6 O2 + Octadecynoyl CoA n C182CoA → 9 Acetyl CoA + 8 H + 6 Hydrogen peroxide + 8 Nicotinamide adenine dinucleotide reduced in the peroxisome. Fatty acid oxidation, encoded by (POX1 [YGL205W] and POT1 [YIL160C] and FOX2 [YKR009C] and ECI1 [YLR284C]) or (POX1 [YGL205W] and POT1 [YIL160C] and FOX2 [YKR009C] and DCI1 [YOR180C]).
- 3 Oxodecanoyl CoA + H + Nicotinamide adenine dinucleotide reduced ⇌ S 3 Hydroxydecanoyl CoA + Nicotinamide adenine dinucleotide in the peroxisome. 3 hydroxyacyl CoA dehydrogenase 3 oxodecanoyl CoA peroxisomal (EC 1.1.1.35), encoded by FOX2 [YKR009C].
- 3 Oxododecanoyl CoA + H + Nicotinamide adenine dinucleotide reduced ⇌ S 3 Hydroxydodecanoyl CoA + Nicotinamide adenine dinucleotide in the peroxisome. 3 hydroxyacyl CoA dehydrogenase 3 oxodecanoyl CoA peroxisomal (EC 1.1.1.35), encoded by FOX2 [YKR009C].
- 3 Oxotetradecanoyl CoA + H + Nicotinamide adenine dinucleotide reduced ⇌ S 3 Hydroxytetradecanoyl CoA + Nicotinamide adenine dinucleotide in the peroxisome. 3 Hydroxyacyl CoA dehydrogenase 3 oxotetradecanoyl CoA peroxisomal (EC 1.1.1.35), encoded by FOX2 [YKR009C].
- 3 Oxohexadecanoyl CoA + H + Nicotinamide adenine dinucleotide reduced ⇌ S 3 Hydroxyhexadecanoyl CoA + Nicotinamide adenine dinucleotide in the peroxisome. 3 hydroxyacyl CoA dehydrogenase 3 oxohexadecanoyl CoA peroxisomal (EC 1.1.1.35), encoded by FOX2 [YKR009C].
- 3 Oxooctadecanoyl CoA + H + Nicotinamide adenine dinucleotide reduced ⇌ S 3 Hydroxyoctadecanoyl CoA + Nicotinamide adenine dinucleotide in the peroxisome. 3 hydroxyacyl CoA dehydrogenase 3 oxooctadecanoyl CoA peroxisomal (EC 1.1.1.35), encoded by FOX2 [YKR009C].

Subsystem: Fatty Acid Degradation